Propanoate metabolism in Neisseria meningitidis serogroup A / serotype 4A (strain Z2491)
Subsystem of Path2Models BMID000000141916, a genome-scale metabolic model of Neisseria meningitidis serogroup A / serotype 4A (strain Z2491). It holds 9 reactions and 15 genes.
The model assigns no subsystems; reactions are grouped by the KEGG pathway of their KEGG reaction, so a group may be only a fragment of its pathway. Arrows are two-way because the pipeline did not curate directions.

- H(+) + malonyl-CoA(5-) + ADP + phosphate ⇌ acetyl-CoA(4-) + ATP + bicarbonate in the intracellular. Acetyl-CoA:carbon-dioxide ligase (ADP-forming) (EC 6.4.1.2), encoded by NMA0596 or NMA0597 or NMA0880 or NMA1349. KEGG R00742.
- ATP + propionate ⇌ propanoyl phosphate + ADP in the intracellular. ATP:propanoate phosphotransferase (EC 2.7.2.1, 2.7.2.15), encoded by NMA1718 or NMA2050. KEGG R01353.
- CoA + propanoyl phosphate ⇌ propionyl-CoA(4-) + phosphate in the intracellular. propanoyl-CoA:phosphate propanoyltransferase (EC 2.3.1.8, 2.3.1.n10), encoded by NMA0841. KEGG R00921.
- H2O + oxaloacetate + propionyl-CoA(4-) ⇌ H(+) + (2R,3S)-2-methylcitrate + CoA in the intracellular. propanoyl-CoA:oxaloacetate C-propanoyltransferase (thioester-hydrolysing, 1-carboxyethyl-forming) (EC 2.3.3.5, 4.1.3.31), encoded by NMA2054. KEGG R00931.
- H(+) + NADH(2-) + propanal ⇌ propan-1-ol + NAD(+) in the intracellular. Propane-1,3-diol:NAD+ 1-oxidoreductase (EC 1.1.1.1, 1.1.1.202), encoded by MetaCyc_GI3Q_677_MONOMER or MetaCyc_GI3Q_1379_MONOMER. KEGG R02377.
- ADP + phosphate + succinyl-CoA(5-) ⇌ CoA + succinate(2-) + ATP in the intracellular. Succinate:CoA ligase (ADP-forming) (EC 6.2.1.4, 6.2.1.5), encoded by NMA1153 or NMA1154. KEGG R00405.
- pyruvate + succinate(2-) ⇌ (2S,3R)-3-hydroxybutane-1,2,3-tricarboxylate in the intracellular. (2S,3R)-3-hydroxybutane-1,2,3-tricarboxylate pyruvate-lyase (succinate-forming) (EC 4.1.3.30), encoded by NMA2055 or MetaCyc_GI3Q_1891_MONOMER. KEGG R00409.
- (2S,3R)-3-hydroxybutane-1,2,3-tricarboxylate ⇌ (Z)-but-2-ene-1,2,3-tricarboxylate + H2O in the intracellular. (2S,3R)-3-Hydroxybutane-1,2,3-tricarboxylate hydro-lyase (EC 4.2.1.99), encoded by NMA1761. KEGG R04425.
- H(+) + CoA + succinate(2-) + GTP ⇌ GDP(2-) + phosphate + succinyl-CoA(5-) in the intracellular. Succinate:CoA ligase (GDP-forming) (EC 6.2.1.4), encoded by NMA1153 or NMA1154. KEGG R00432.